AGORA2 Streptococcus pneumoniae GA19101: Cholesterol metabolism
Organism: Streptococcus pneumoniae GA19101
3 reactions and 2 genes.

reaction | equation | compartment | EC | gene rule | PMID
DMATT: Dimethylallyltranstransferase | Dimethylallyl diphosphate + Isopentenyl diphosphate → Geranyl diphosphate + Diphosphate | cytosol | 2.5.1.1 | unknown genes and CN56_RS08895 and unknown gene | -
GRTT: Geranyltranstransferase | Geranyl diphosphate + Isopentenyl diphosphate → Farnesyl diphosphate + Diphosphate | cytosol | 2.5.1.10 | unknown genes and CN56_RS08895 and unknown gene | -
FT: Farnesyltranstransferase (Trans, Trans, Cis-Geranylgeranyl Diphosphate-Generating) | Farnesyl diphosphate + Isopentenyl diphosphate → Diphosphate + trans,trans,cis-Geranylgeranyl diphosphate | cytosol | 2.5.1.- | CN56_RS04480 | -